Pyruvate Metabolism in Escherichia coli W
Subsystem of all_models_refined (auz107/DS_Lab), a genome-scale metabolic model of Escherichia coli W. It holds 9 reactions and 36 genes.

1. acetate kinase, EC 2.7.2.1, 2.7.2.15
   Acetate + ATP <-> ADP + Acetyl phosphate  (cytosol)
   Genes: ECW_m3384 or ECW_m2485 or ECW_m2023

2. phosphotransacetylase, EC 2.3.1.8
   Phosphate + Acetyl CoA <-> Acetyl phosphate + CoA  (cytosol)
   Genes: ECW_m2486 or ECW_m2677

3. acetyl CoA synthetase, EC 6.2.1.1
   Acetate + CoA + ATP -> Acetyl CoA + AMP + Diphosphate  (cytosol)
   Genes: ECW_m4435

4. acetaldehyde dehydrogenase acetylating, EC 1.2.1.10
   CoA + NAD+ + Acetaldehyde <-> H+ + Nicotinamide adenine dinucleotide reduced + Acetyl CoA  (cytosol)
   Genes: ECW_m0429 or ECW_m1331

5. alcohol dehydrogenase ethanol, EC 1.1.1.1, 1.1.1.71
   NAD+ + Ethanol <-> H+ + Nicotinamide adenine dinucleotide reduced + Acetaldehyde  (cytosol)
   Genes: ECW_m0434 or ECW_m1606 or ECW_m1331

6. Formate hydrogen lyase
   CO2 + H2 -> H+ + Formate  (cytosol)
   Genes: (ECW_m4445 and (ECW_m2704 and ECW_m2705 and ECW_m2706 and ECW_m2707 and ECW_m2708 and ECW_m2709 and ECW_m2710 and ECW_m2711 and ECW_m2712 and ECW_m2713)) or (ECW_m4445 and (ECW_m2920 and ECW_m2921 and ECW_m2922 and ECW_m2923 and ECW_m2924 and ECW_m2925)) Closed in the default model.

7. D lactate dehydrogenase, EC 1.1.1.28
   D Lactate + NAD+ <-> H+ + Nicotinamide adenine dinucleotide reduced + Pyruvate  (cytosol)
   Genes: ECW_m2335 or ECW_m1514

8. pyruvate formate lyase, EC 2.3.1.54
   CoA + Pyruvate -> Formate + Acetyl CoA  (cytosol)
   Genes: ((ECW_m1012 and ECW_m1013) and ECW_m2808) or (ECW_m1012 and ECW_m1013) or (ECW_m1012 and ECW_m3383) or (ECW_m4307 and ECW_m4308)

9. oxaloacetate decarboxylase, EC 1.1.1.38, 1.1.1.40, 4.1.1.3
   H+ + Oxaloacetate -> CO2 + Pyruvate  (cytosol)
   Genes: ECW_m2024

Genes: ECW_m0429, ECW_m1331, ECW_m3384, ECW_m2485, ECW_m2023, ECW_m4435, ECW_m0434, ECW_m1606, ECW_m4445, ECW_m2704, ECW_m2705, ECW_m2706, ECW_m2707, ECW_m2708, ECW_m2709, ECW_m2710, ECW_m2711, ECW_m2712, ECW_m2713, ECW_m2920, ECW_m2921, ECW_m2922, ECW_m2923, ECW_m2924, ECW_m2925, ECW_m2335, ECW_m1514, ECW_m2024, ECW_m1012, ECW_m1013, ECW_m2808, ECW_m3383, ECW_m4307, ECW_m4308, ECW_m2486, ECW_m2677